Pathway: Biosynthesis of nucleotide sugars - Mycobacterium tuberculosis UT205
KEGG pathway mtd01250
Organism: Mycobacterium tuberculosis UT205 (Prokaryotes > Bacteria > Actinomycetota > Mycobacterium)
Derived from the reference map by orthology, which does not show that the pathway is active here.
Class: Pathway map

## UDP-MurNAc biosynthesis, Fru-6P => UDP-MurNAc (module M00995, complete in this genome)
1. D-Fructose 6-phosphate => D-Glucosamine 6-phosphate. L-Glutamine + D-Fructose 6-phosphate <=> L-Glutamate + D-Glucosamine 6-phosphate (R00768, EC 2.6.1.16). Catalysed by glutamine---fructose-6-phosphate transaminase (isomerizing): glmS (UDA_3436c).
2. D-Glucosamine 6-phosphate => alpha-D-Glucosamine 1-phosphate. alpha-D-Glucosamine 1-phosphate <=> D-Glucosamine 6-phosphate (R02060, EC 5.4.2.10). Catalysed by phosphoglucosamine mutase: mrsA (UDA_3441c).
3. alpha-D-Glucosamine 1-phosphate => N-Acetyl-alpha-D-glucosamine 1-phosphate. Acetyl-CoA + alpha-D-Glucosamine 1-phosphate <=> CoA + N-Acetyl-alpha-D-glucosamine 1-phosphate (R05332, EC 2.3.1.157). Catalysed by bifunctional UDP-N-acetylglucosamine pyrophosphorylase / glucosamine-1-phosphate N-acetyltransferase: glmU (UDA_1018c).
4. N-Acetyl-alpha-D-glucosamine 1-phosphate => UDP-N-acetyl-alpha-D-glucosamine. UTP + N-Acetyl-alpha-D-glucosamine 1-phosphate <=> Diphosphate + UDP-N-acetyl-alpha-D-glucosamine (R00416, EC 2.7.7.23). Catalysed by bifunctional UDP-N-acetylglucosamine pyrophosphorylase / glucosamine-1-phosphate N-acetyltransferase: glmU.
5. UDP-N-acetyl-alpha-D-glucosamine => UDP-N-acetyl-3-(1-carboxyvinyl)-D-glucosamine. Phosphoenolpyruvate + UDP-N-acetyl-alpha-D-glucosamine <=> UDP-N-acetyl-3-(1-carboxyvinyl)-D-glucosamine + Orthophosphate (R00660, EC 2.5.1.7). Catalysed by UDP-N-acetylglucosamine 1-carboxyvinyltransferase: murA (UDA_1315).
6. UDP-N-acetyl-3-(1-carboxyvinyl)-D-glucosamine => UDP-N-acetylmuramate. UDP-N-acetylmuramate + NAD+ <=> UDP-N-acetyl-3-(1-carboxyvinyl)-D-glucosamine + NADH + H+ (R03191, EC 1.3.1.98). Catalysed by UDP-N-acetylmuramate dehydrogenase: murB (UDA_0482). Alternatively: UDP-N-acetylmuramate + NADP+ <=> UDP-N-acetyl-3-(1-carboxyvinyl)-D-glucosamine + NADPH + H+ (R03192, EC 1.3.1.98). Catalysed by UDP-N-acetylmuramate dehydrogenase: murB.

## UDP-Glc biosynthesis, Glc => UDP-Glc (module M00549, complete in this genome)
1. alpha-D-Glucose => alpha-D-Glucose 6-phosphate. ATP + alpha-D-Glucose <=> ADP + alpha-D-Glucose 6-phosphate (R01786, EC 2.7.1.2). Catalysed by glucokinase: UDA_0650. Alternatively: Polyphosphate + alpha-D-Glucose <=> Polyphosphate + alpha-D-Glucose 6-phosphate (R02189, EC 2.7.1.63). Catalysed by polyphosphate glucokinase: ppgK (UDA_2702).
2. alpha-D-Glucose 6-phosphate => D-Glucose 1-phosphate. D-Glucose 1-phosphate <=> alpha-D-Glucose 6-phosphate (R00959, EC 5.4.2.2). Catalysed by phosphoglucomutase: pgmA (UDA_3068c).
3. D-Glucose 1-phosphate => UDP-glucose. UTP + D-Glucose 1-phosphate <=> Diphosphate + UDP-glucose (R00289, EC 2.7.7.9). Catalysed by UTP--glucose-1-phosphate uridylyltransferase: galU (UDA_0993).

## dTDP-L-Rha biosynthesis, Glc-1P => dTDP-L-Rha (module M00793, complete in this genome)
1. D-Glucose 1-phosphate => dTDP-glucose. dTTP + D-Glucose 1-phosphate <=> Diphosphate + dTDP-glucose (R02328, EC 2.7.7.24). Catalysed by glucose-1-phosphate thymidylyltransferase: rmlA (UDA_0334).
2. dTDP-glucose => dTDP-4-oxo-6-deoxy-D-glucose. dTDP-glucose <=> dTDP-4-oxo-6-deoxy-D-glucose + H2O (R06513, EC 4.2.1.46). Catalysed by dTDP-glucose 4,6-dehydratase: rmlB (UDA_3464), UDA_3784.
3. dTDP-4-oxo-6-deoxy-D-glucose <=> dTDP-4-dehydro-beta-L-rhamnose (R06514, EC 5.1.3.13). Catalysed by dTDP-4-dehydrorhamnose 3,5-epimerase: rmlC (UDA_3465).
4. dTDP-4-dehydro-beta-L-rhamnose => dTDP-L-rhamnose. dTDP-L-rhamnose + NADP+ <=> dTDP-4-dehydro-beta-L-rhamnose + NADPH + H+ (R02777, EC 1.1.1.133). Catalysed by dTDP-4-dehydrorhamnose reductase: rmlD (UDA_3266c).

## GDP-Man biosynthesis, Fru-6P => GDP-Man (module M01000, complete in this genome)
1. D-Fructose 6-phosphate <=> D-Mannose 6-phosphate. D-Mannose 6-phosphate <=> D-Fructose 6-phosphate (R00772, EC 5.3.1.8). Catalysed by mannose-6-phosphate isomerase: manA (UDA_3255c).
2. D-Mannose 6-phosphate <=> D-Mannose 1-phosphate (R01818, EC 5.4.2.8). Catalysed by phosphomannomutase: pmmA (UDA_3257c), pmmB (UDA_3308).
3. D-Mannose 1-phosphate => GDP-mannose. GTP + D-Mannose 1-phosphate <=> Diphosphate + GDP-mannose (R00885, EC 2.7.7.13). Catalysed by mannose-1-phosphate guanylyltransferase: manB (UDA_3264c).

## GDP-D-Rha biosynthesis, GDP-Man => GDP-D-Rha (module M01018, complete in this genome)
1. GDP-mannose => GDP-4-dehydro-6-deoxy-D-mannose. GDP-mannose <=> GDP-4-dehydro-6-deoxy-D-mannose + H2O (R00888, EC 4.2.1.47). Catalysed by GDPmannose 4,6-dehydratase: gmdA (UDA_1511).
2. GDP-4-dehydro-6-deoxy-D-mannose => GDP-6-deoxy-D-mannose. GDP-6-deoxy-D-mannose + NAD+ <=> GDP-4-dehydro-6-deoxy-D-mannose + NADH + H+ (R03397, EC 1.1.1.281). Catalysed by GDP-4-dehydro-6-deoxy-D-mannose reductase: gca (UDA_0112). Alternatively: GDP-6-deoxy-D-mannose + NADP+ <=> GDP-4-dehydro-6-deoxy-D-mannose + NADPH + H+ (R03399, EC 1.1.1.281). Catalysed by GDP-4-dehydro-6-deoxy-D-mannose reductase: gca.

## UDP-Gal biosynthesis, Gal => UDP-Gal (module M00554, complete in this genome)
1. alpha-D-Galactose => alpha-D-Galactose 1-phosphate. ATP + alpha-D-Galactose <=> ADP + alpha-D-Galactose 1-phosphate (R01092, EC 2.7.1.6). Catalysed by galactokinase: galK (UDA_0620).
2. alpha-D-Galactose 1-phosphate => UDP-alpha-D-galactose. UDP-glucose + alpha-D-Galactose 1-phosphate <=> D-Glucose 1-phosphate + UDP-alpha-D-galactose (R00955, EC 2.7.7.12). Catalysed by UDPglucose--hexose-1-phosphate uridylyltransferase: galTa (UDA_0618).

## UDP-Galf biosynthesis, UDP-Glc => UDP-Galf (module M01004, complete in this genome)
1. UDP-glucose <=> UDP-alpha-D-galactose (R00291, EC 5.1.3.2). Catalysed by UDP-glucose 4-epimerase: galE2 (UDA_0501), UDA_3468c, galE1 (UDA_3634c).
2. UDP-alpha-D-galactose <=> UDP-alpha-D-galactofuranose (R00505, EC 5.4.99.9). Catalysed by UDP-galactopyranose mutase: glf (UDA_3809c).

## GDP-DDmanHep biosynthesis, sedoheptulose-7P => GDP-DDmanHep (module M01028, partly present)
1. Sedoheptulose 7-phosphate <=> D-glycero-alpha-D-manno-Heptose 7-phosphate (R09769, EC 5.3.1.28). Catalysed by D-sedoheptulose 7-phosphate isomerase: gmhA (UDA_0113).
2. D-glycero-alpha-D-manno-Heptose 7-phosphate => D-glycero-alpha-D-manno-Heptose 1,7-bisphosphate. D-glycero-alpha-D-manno-Heptose 7-phosphate + ATP <=> D-glycero-alpha-D-manno-Heptose 1,7-bisphosphate + ADP (R09770, EC 2.7.1.168). Catalysed by D-glycero-alpha-D-manno-heptose-7-phosphate kinase: hddA (UDA_0115).
3. D-glycero-alpha-D-manno-Heptose 1,7-bisphosphate => D-glycero-alpha-D-manno-Heptose 1-phosphate. D-glycero-alpha-D-manno-Heptose 1,7-bisphosphate + H2O <=> D-glycero-alpha-D-manno-Heptose 1-phosphate + Orthophosphate (R09771, EC 3.1.3.83). Catalysed by D-glycero-D-manno-heptose 1,7-bisphosphate phosphatase: gmhB (UDA_0114).
4. D-glycero-alpha-D-manno-Heptose 1-phosphate => GDP-D-glycero-alpha-D-manno-heptose. Reaction R09772. No gene is listed for this step.

## Further reactions
- Sedoheptulose 7-phosphate <=> D-glycero-beta-D-manno-Heptose 7-phosphate (R05645, EC 5.3.1.28). Catalysed by D-sedoheptulose 7-phosphate isomerase: gmhA.
- D-glycero-beta-D-manno-Heptose 1,7-bisphosphate => D-glycero-beta-D-manno-Heptose 1-phosphate. D-glycero-beta-D-manno-Heptose 1,7-bisphosphate + H2O <=> D-glycero-beta-D-manno-Heptose 1-phosphate + Orthophosphate (R05647, EC 3.1.3.82). Catalysed by D-glycero-D-manno-heptose 1,7-bisphosphate phosphatase: gmhB.
- dTDP-4-oxo-6-deoxy-D-glucose => dTDP-4-amino-4,6-dideoxy-D-galactose. dTDP-4-amino-4,6-dideoxy-D-galactose + 2-Oxoglutarate <=> dTDP-4-oxo-6-deoxy-D-glucose + L-Glutamate (R04438, EC 2.6.1.59). Catalysed by dTDP-4-amino-4,6-dideoxygalactose transaminase: UDA_1504c.
- UDP-glucose => UDP-glucuronate. UDP-glucose + H2O + 2 NAD+ <=> UDP-glucuronate + 2 NADH + 2 H+ (R00286, EC 1.1.1.22). Catalysed by UDPglucose 6-dehydrogenase: udgA (UDA_0322).
- GDP-4-dehydro-6-deoxy-D-mannose => GDP-L-fucose. GDP-L-fucose + NADP+ <=> GDP-4-dehydro-6-deoxy-D-mannose + NADPH + H+ (R05692, EC 1.1.1.271). Catalysed by GDP-L-fucose synthase: epiA (UDA_1512).
- D-Glucose 1-phosphate => ADP-glucose. ATP + D-Glucose 1-phosphate <=> Diphosphate + ADP-glucose (R00948, EC 2.7.7.27). Catalysed by glucose-1-phosphate adenylyltransferase: glgC (UDA_1213).
- dTDP-6-deoxy-beta-L-talose <=> dTDP-L-rhamnose (R10279, EC 5.1.3.25). Catalysed by dTDP-L-rhamnose 4-epimerase: galE3 (UDA_0536).
- alpha-D-Glucose 6-phosphate <=> D-Fructose 6-phosphate (R13199, EC 5.3.1.9). Catalysed by glucose-6-phosphate isomerase: pgi (UDA_0946c).
- UDP-L-arabinose <=> UDP-L-arabinofuranose (R09009, EC 5.4.99.9). Catalysed by UDP-galactopyranose mutase: glf.

## Modules complete in this genome
- UDP-Glc biosynthesis, Glc => UDP-Glc (M00549)
- UDP-Gal biosynthesis, Gal => UDP-Gal (M00554)
- dTDP-L-Rha biosynthesis, Glc-1P => dTDP-L-Rha (M00793)
- UDP-GlcNAc biosynthesis, prokaryotes, Fru-6P => UDP-GlcNAc (M00909)
- UDP-MurNAc biosynthesis, Fru-6P => UDP-MurNAc (M00995)
- GDP-L-Fuc biosynthesis, GDP-Man => GDP-L-Fuc (M01016)
- UDP-Galf biosynthesis, UDP-Glc => UDP-Galf (M01004)
- GDP-Man biosynthesis, Fru-6P => GDP-Man (M01000)
- GDP-D-Rha biosynthesis, GDP-Man => GDP-D-Rha (M01018)
